C5-Branched dibasic acid metabolism in Magnetococcus sp. (strain MC-1)
Subsystem of Path2Models BMID000000140282, a genome-scale metabolic model of Magnetococcus sp. (strain MC-1). It holds 5 reactions and 7 genes.
The model assigns no subsystems; reactions are grouped by the KEGG pathway of their KEGG reaction, so a group may be only a fragment of its pathway. Arrows are two-way because the pipeline did not curate directions.

1. R03898, EC 4.2.1.35
   H2O + citraconate(2-) <-> D-erythro-3-methylmalate(2-)  (intracellular)
   Genes: Mmc1_1779 or Mmc1_1780

2. (2R,3S)-3-methylmalate:NAD+ oxidoreductase, EC 1.1.1.85, 1.1.1.n5
   NADH(2-) + CO(2) + 2-oxobutanoate <-> D-erythro-3-methylmalate(2-) + NAD(+)  (intracellular)
   Genes: Mmc1_1781

3. (R)-2-Methylmalate hydro-lyase, EC 4.2.1.35
   H2O + citraconate(2-) <-> D-citramalate(2-)  (intracellular)
   Genes: Mmc1_1779 or Mmc1_1780

4. pyruvate:pyruvate acetaldehydetransferase (decarboxylating), EC 2.2.1.6, 4.1.3.18
   H(+) + 2 pyruvate <-> CO(2) + 2-acetyllactate  (intracellular)
   Genes: Mmc1_0898 or Mmc1_0899

5. Itaconate:CoA ligase (ADP-forming), EC 6.2.1.5
   CoA + itaconate(2-) + ATP <-> itaconyl-CoA(5-) + ADP + phosphate  (intracellular)
   Genes: Mmc1_1747 or Mmc1_1748

Genes: Mmc1_1779, Mmc1_1780, Mmc1_1781, Mmc1_0898, Mmc1_0899, Mmc1_1747, Mmc1_1748